One subsystem of GCA_002959915.1 (dienerlab/2026_strain_course), a genome-scale metabolic model of an organism or community that the file does not name: 3 reactions and 1 gene.

1. Acetyl-CoA carbon-dioxide ligase, EC 2.1.3.15
   Acetyl-CoA + carboxybiotin -> Malonyl-CoA + BIOT  (cytosol)

2. biotin-carboxyl-carrier-protein:carbon-dioxide ligase (ADP-forming), EC 6.3.4.14
   ATP + H2CO3 + Holo-[carboxylase] -> Phosphate + H+ + ADP + Carboxybiotin-carboxyl-carrier protein  (cytosol)
   Genes: PPDE01000008_1_142
   KEGG R04385; MetaNetX MNXR96330

3. Acetyl-CoA:carbon-dioxide ligase (ADP-forming), EC 2.1.3.15
   Acetyl-CoA + Carboxybiotin-carboxyl-carrier protein -> Malonyl-CoA + Holo-[carboxylase]  (cytosol)
   KEGG R04386; MetaNetX MNXR95220

Subsystem: glyoxylate assimilation